Cardiolipin Biosynthesis CL(10:0/10:0/i-12:0/18:2(9Z,11Z)) (SMP0175672, PW177364)

Organism: Homo sapiens
Category: Metabolic

Summary
Cardiolipin (CL) is an important component of the inner mitochondrial membrane where it constitutes about 20% of the total lipid composition. It is essential for the optimal function of numerous enzymes that are involved in mitochondrial energy metabolism (Wikipedia). Cardiolipin biosynthesis occurs mainly in the mitochondria, but there also exists an alternative synthesis route for CDP-diacylglycerol that takes place in the endoplasmic reticulum. This second route may supplement this pathway. All membrane-localized enzymes are coloured dark green in the image. First, dihydroxyacetone phosphate (or glycerone phosphate) from glycolysis is used by the cytosolic enzyme glycerol-3-phosphate dehydrogenase [NAD(+)] to synthesize sn-glycerol 3-phosphate. Second, the mitochondrial outer membrane enzyme glycerol-3-phosphate acyltransferase esterifies an acyl-group to the sn-1 position of sn-glycerol 3-phosphate to form 1-acyl-sn-glycerol 3-phosphate (lysophosphatidic acid or LPA). Third, the enzyme 1-acyl-sn-glycerol-3-phosphate acyltransferase converts LPA into phosphatidic acid (PA or 1,2-diacyl-sn-glycerol 3-phosphate) by esterifying an acyl-group to the sn-2 position of the glycerol backbone. PA is then transferred to the inner mitochondrial membrane to continue cardiolipin synthesis. Fourth, magnesium-dependent phosphatidate cytidylyltransferase catalyzes the conversion of PA into CDP-diacylglycerol. Fifth, CDP-diacylglycerol--glycerol-3-phosphate 3-phosphatidyltransferase synthesizes phosphatidylglycerophosphate (PGP). Sixth, phosphatidylglycerophosphatase and protein-tyrosine phosphatase dephosphorylates PGP to form phosphatidylglycerol (PG). Last, cardiolipin synthase catalyzes the synthesis of cardiolipin by transferring a phosphatidyl group from a second CDP-diacylglycerol to PG. It requires a divalent metal cation cofactor.

Reactions among these elements
1. Dihydroxyacetone phosphate + NADH => Glycerol 3-phosphate + NAD; enzyme: Glycerol-3-phosphate dehydrogenase [NAD(+)], cytoplasmic (GPD1)
2. Decanoyl-CoA + Glycerol 3-phosphate => Coenzyme A + LysoPA(10:0/0:0); enzyme: Glycerol-3-phosphate acyltransferase (GPAM), glycerol-3-phosphate acyltransferase
3. LysoPA(10:0/0:0) + Decanoyl-CoA => Coenzyme A + PA(10:0/10:0); enzyme: 1-Acyl-sn-glycerol-3-phosphate acyltransferase epsilon

Proteins
Glycerol-3-phosphate dehydrogenase [NAD(+)], cytoplasmic (GPD1, P21695); 1-Acyl-sn-glycerol-3-phosphate acyltransferase epsilon (AGPAT5, Q9NUQ2); Phosphatidate cytidylyltransferase 2 (CDS2, O95674); CDP-diacylglycerol--glycerol-3-phosphate 3-phosphatidyltransferase, mitochondrial (PGS1, Q32NB8); Phosphatidylglycerophosphatase and protein-tyrosine phosphatase 1 (PTPMT1, Q8WUK0); Cardiolipin synthase (CRLS1, Q9UJA2); Glycerol-3-phosphate acyltransferase

Genes in the diagram
GPAM

Metabolites
CDP-DG(10:0/10:0); CDP-DG(i-12:0/18:2(9Z,11Z)); Coenzyme A; Cytidine monophosphate; Cytidine triphosphate; Decanoyl-CoA; Dihydroxyacetone phosphate; Glycerol 3-phosphate; Hydrogen Ion; LysoPA(10:0/0:0); NAD; NADH; PA(10:0/10:0); PG(16:0/16:0); PGP(10:0/10:0); Phosphate; Pyrophosphate; Water

References
PMID 16678169, PMID 21173190, PMID 22409430, PMID 18238778, PMID 16460752, PMID 24549054, PMID 7772607, PMID 14702039, PMID 17974005